# Metabolic pathways - Ruminiclostridium papyrosolvens (part 4 of 6)
KEGG pathway rpay01100
Organism: Ruminiclostridium papyrosolvens (Prokaryotes > Bacteria > Clostridia > Ruminiclostridium)
Derived from the reference map by orthology, which does not show that the pathway is active here.

Adenine ribonucleotide biosynthesis, IMP => ADP,ATP (module M00049, partly present):
Step 4: ADP <=> ATP. Reaction R00331. No gene is listed for this step.

Pyrimidine ribonucleotide biosynthesis, UMP => UDP/UTP,CDP/CTP (module M00052, partly present):
Step 1: UMP <=> UDP. ATP + UMP <=> ADP + UDP (R00158, EC 2.7.4.22). Catalysed by uridylate kinase: pyrH (P0092_07520).
Step 2: UDP <=> UTP. Reaction R00156. No gene is listed for this step.
Step 3: UTP <=> CTP. ATP + UTP + Ammonia <=> ADP + Orthophosphate + CTP (R00571, EC 6.3.4.2). Catalysed by CTP synthase: P0092_01730. Alternatively: ATP + UTP + L-Glutamine + H2O <=> ADP + Orthophosphate + CTP + L-Glutamate (R00573, EC 6.3.4.2). Catalysed by CTP synthase: P0092_01730.
Step 4: CTP <=> CDP. Reaction R00570. No gene is listed for this step.

Polyamine biosynthesis, arginine => agmatine => putrescine => spermidine (module M00133, partly present):
Step 1: L-Arginine <=> Agmatine. L-Arginine <=> Agmatine + CO2 (R00566, EC 4.1.1.19). Catalysed by arginine decarboxylase: speA (P0092_16875).
Step 2: Agmatine <=> Putrescine. Agmatine + H2O <=> Putrescine + Urea (R01157, EC 3.5.3.11). Catalysed by agmatinase: speB (P0092_04655).
Step 3: New starting compound: S-Adenosyl-L-methionine <=> S-Adenosylmethioninamine. Reaction R00178 (speD), as in step 2 of module M00034.
Step 4: S-Adenosylmethioninamine + Putrescine <=> Spermidine. Reaction R01920. No gene is listed for this step.

Assimilatory sulfate reduction, sulfate => H2S (module M00176, partly present):
Step 1: Sulfate <=> Adenylyl sulfate. ATP + Sulfate <=> Diphosphate + Adenylyl sulfate (R00529, EC 2.7.7.4). Catalysed by bifunctional enzyme CysN/CysC: P0092_11400; sulfate adenylyltransferase subunit 2: P0092_11405.
Step 2: Adenylyl sulfate <=> 3'-Phosphoadenylyl sulfate. ATP + Adenylyl sulfate <=> ADP + 3'-Phosphoadenylyl sulfate (R00509, EC 2.7.1.25). Catalysed by bifunctional enzyme CysN/CysC: P0092_11400.
Step 3: 3'-Phosphoadenylyl sulfate <=> Sulfite. Thioredoxin + 3'-Phosphoadenylyl sulfate <=> Thioredoxin disulfide + Sulfite + Adenosine 3',5'-bisphosphate (R02021, EC 1.8.4.8). Catalysed by phosphoadenosine phosphosulfate reductase: P0092_11410.
Step 4: Sulfite <=> Hydrogen sulfide. Reaction R00858 or R00859. No gene is listed for this step.

Isoleucine biosynthesis, pyruvate => 2-oxobutanoate (module M00535, partly present):
Step 1: Pyruvate <=> (R)-2-Methylmalate. Reaction R07399. No gene is listed for this step.
Step 2: (R)-2-Methylmalate <=> 2-Methylmaleate. (R)-2-Methylmalate <=> 2-Methylmaleate + H2O (R03896, EC 4.2.1.35). Catalysed by 3-isopropylmalate/(R)-2-methylmalate dehydratase large subunit: leuC; 3-isopropylmalate/(R)-2-methylmalate dehydratase small subunit: leuD.
Step 3: 2-Methylmaleate <=> D-erythro-3-Methylmalate. 2-Methylmaleate + H2O <=> D-erythro-3-Methylmalate (R03898, EC 4.2.1.35). Catalysed by 3-isopropylmalate/(R)-2-methylmalate dehydratase large subunit: leuC; 3-isopropylmalate/(R)-2-methylmalate dehydratase small subunit: leuD.
Step 4: D-erythro-3-Methylmalate <=> 2-Oxobutanoate. 2-Oxobutanoate + CO2 + NADH + H+ <=> D-erythro-3-Methylmalate + NAD+ (R00994, EC 1.1.1.85). Catalysed by 3-isopropylmalate dehydrogenase: leuB.

Serine biosynthesis, glycerate-3P => serine (module M00020, partly present):
Step 1: 3-Phospho-D-glycerate <=> 3-Phosphonooxypyruvate. 3-Phospho-D-glycerate + NAD+ <=> 3-Phosphonooxypyruvate + NADH + H+ (R01513, EC 1.1.1.95). Catalysed by D-3-phosphoglycerate dehydrogenase / 2-oxoglutarate reductase: P0092_03295, P0092_18020.
Step 2: 3-Phosphonooxypyruvate <=> O-Phospho-L-serine. O-Phospho-L-serine + 2-Oxoglutarate <=> 3-Phosphonooxypyruvate + L-Glutamate (R04173, EC 2.6.1.52). Catalysed by phosphoserine aminotransferase: serC (P0092_18025).
Step 3: O-Phospho-L-serine <=> L-Serine. Reaction R00582. No gene is listed for this step.

Glycogen degradation, glycogen => glucose-6P (module M00855, partly present):
Step 1: Starch <=> D-Glucose 1-phosphate. Starch + Orthophosphate <=> Amylose + D-Glucose 1-phosphate (R02111, EC 2.4.1.1). Catalysed by glycogen phosphorylase: glgP (P0092_14990).
Step 2: D-Glucose 1-phosphate <=> D-Glucose 6-phosphate (R08639, EC 5.4.2.2). Catalysed by phosphoglucomutase: P0092_06665.

dTDP-L-Rha biosynthesis, Glc-1P => dTDP-L-Rha (module M00793, partly present):
Step 1: D-Glucose 1-phosphate <=> dTDP-glucose. dTTP + D-Glucose 1-phosphate <=> Diphosphate + dTDP-glucose (R02328, EC 2.7.7.24). Catalysed by glucose-1-phosphate thymidylyltransferase: rfbA (P0092_17225).
Step 2: dTDP-glucose <=> dTDP-4-oxo-6-deoxy-D-glucose. dTDP-glucose <=> dTDP-4-oxo-6-deoxy-D-glucose + H2O (R06513, EC 4.2.1.46). Catalysed by dTDP-glucose 4,6-dehydratase: rfbB (P0092_17220).
Step 3: dTDP-4-oxo-6-deoxy-D-glucose <=> dTDP-4-dehydro-beta-L-rhamnose. Reaction R06514. No gene is listed for this step.
Step 4: dTDP-4-dehydro-beta-L-rhamnose <=> dTDP-L-rhamnose. Reaction R02777. No gene is listed for this step.

Guanine ribonucleotide degradation, GMP => Urate (module M00959, partly present):
Step 1: GMP <=> Guanosine. GMP + H2O <=> Guanosine + Orthophosphate (R01227, EC 3.1.3.5). Catalysed by 5'-nucleotidase / UDP-sugar diphosphatase: P0092_04075, P0092_05335, P0092_16590.
Step 2: Guanosine <=> Guanine. Guanosine + Orthophosphate <=> Guanine + alpha-D-Ribose 1-phosphate (R02147, EC 2.4.2.1). Catalysed by purine-nucleoside phosphorylase: deoD; purine-nucleoside/S-methyl-5'-thioadenosine phosphorylase / adenosine deaminase: pgeF.
Step 3: Guanine <=> Xanthine. Reaction R01676. No gene is listed for this step.
Step 4: Xanthine <=> Urate. Reaction R02103 or R02107. No gene is listed for this step.

GDP-DDmanHep biosynthesis, sedoheptulose-7P => GDP-DDmanHep (module M01028, partly present):
Step 1: Sedoheptulose 7-phosphate <=> D-glycero-alpha-D-manno-Heptose 7-phosphate (R09769, EC 5.3.1.28). Catalysed by D-sedoheptulose 7-phosphate isomerase: P0092_03710, P0092_03720.
Step 2: D-glycero-alpha-D-manno-Heptose 7-phosphate <=> D-glycero-alpha-D-manno-Heptose 1,7-bisphosphate. D-glycero-alpha-D-manno-Heptose 7-phosphate + ATP <=> D-glycero-alpha-D-manno-Heptose 1,7-bisphosphate + ADP (R09770, EC 2.7.1.168). Catalysed by D-glycero-alpha-D-manno-heptose-7-phosphate kinase: P0092_03715.
Step 3: D-glycero-alpha-D-manno-Heptose 1,7-bisphosphate <=> D-glycero-alpha-D-manno-Heptose 1-phosphate. Reaction R09771. No gene is listed for this step.
Step 4: D-glycero-alpha-D-manno-Heptose 1-phosphate <=> GDP-D-glycero-alpha-D-manno-heptose. Reaction R09772. No gene is listed for this step.

UDP-GalNAcA biosynthesis, UDP-GlcNAc => UDP-GalNAcA (module M01036, partly present):
Step 1: UDP-N-acetyl-alpha-D-glucosamine <=> UDP-N-acetyl-2-amino-2-deoxy-D-glucuronate. UDP-N-acetyl-alpha-D-glucosamine + 2 NAD+ + H2O <=> UDP-N-acetyl-2-amino-2-deoxy-D-glucuronate + 2 NADH + 2 H+ (R00421, EC 1.1.1.136). Catalysed by UDP-N-acetyl-D-glucosamine/UDP-N-acetyl-D-galactosamine dehydrogenase: P0092_17035.
Step 2: UDP-N-acetyl-2-amino-2-deoxy-D-glucuronate <=> UDP-N-acetyl-D-galactosaminuronic acid. Reaction R08706. No gene is listed for this step.
Step 3: From the substrate of step 1: UDP-N-acetyl-alpha-D-glucosamine <=> UDP-N-acetyl-D-galactosamine. Reaction R00418. No gene is listed for this step.
Step 4: UDP-N-acetyl-D-galactosamine <=> UDP-N-acetyl-D-galactosaminuronic acid. UDP-N-acetyl-D-galactosamine + 2 NAD+ + H2O <=> UDP-N-acetyl-D-galactosaminuronic acid + 2 NADH + 2 H+ (R06894, EC 1.1.1.-). Catalysed by UDP-N-acetyl-D-glucosamine/UDP-N-acetyl-D-galactosamine dehydrogenase: P0092_17035.

Further reactions:
- 4-Hydroxy-2-oxopentanoate <=> Pyruvate + Acetaldehyde. Acetaldehyde + Pyruvate <=> 4-Hydroxy-2-oxopentanoate (R00750, EC 4.1.3.39). Catalysed by 4-hydroxy 2-oxovalerate aldolase: P0092_15850.
- Acetaldehyde <=> Acetyl-CoA. Acetaldehyde + CoA + NAD+ <=> Acetyl-CoA + NADH + H+ (R00228, EC 1.2.1.10). Catalysed by acetaldehyde dehydrogenase / alcohol dehydrogenase: adhE (P0092_20670), adhE (P0092_21465).
- Acetyl-CoA <=> Pyruvate. 2 Reduced ferredoxin + Acetyl-CoA + CO2 + 2 H+ <=> 2 Oxidized ferredoxin + Pyruvate + CoA (R01196, EC 1.2.7.1, 1.2.7.11). Catalysed by pyruvate ferredoxin oxidoreductase alpha subunit: P0092_21640; pyruvate ferredoxin oxidoreductase beta subunit: P0092_21635; pyruvate ferredoxin oxidoreductase delta subunit: P0092_21645; pyruvate ferredoxin oxidoreductase gamma subunit: P0092_21650; 2-oxoglutarate/2-oxoacid ferredoxin oxidoreductase subunit beta: P0092_08460; pyruvate-ferredoxin/flavodoxin oxidoreductase: nifJ (P0092_00090), nifJ (P0092_16655).
- Acetyl-CoA <=> Pyruvate. Pyruvate + CoA + Oxidized flavodoxin <=> Acetyl-CoA + CO2 + Reduced flavodoxin (R10866, EC 1.2.8.1). Catalysed by pyruvate-ferredoxin/flavodoxin oxidoreductase: nifJ.
- Pyruvate <=> Oxaloacetate. ATP + Pyruvate + HCO3- <=> ADP + Orthophosphate + Oxaloacetate (R00344, EC 6.4.1.1). Catalysed by pyruvate carboxylase subunit A: P0092_17810.
- 2-Oxoglutarate + Acetyl-CoA <=> (R)-2-Hydroxybutane-1,2,4-tricarboxylate. Acetyl-CoA + H2O + 2-Oxoglutarate <=> (R)-2-Hydroxybutane-1,2,4-tricarboxylate + CoA (R00271, EC 2.3.3.14). Catalysed by homocitrate synthase NifV: P0092_14545, P0092_14550.
- 2-Oxoglutarate <=> L-Glutamate. L-Glutamate + NADP+ + H2O <=> 2-Oxoglutarate + Ammonia + NADPH + H+ (R00248, EC 1.4.1.13, 1.4.1.4). Catalysed by glutamate dehydrogenase (NADP+): gdhA (P0092_04675); glutamate synthase (NADPH) small chain: gltA (P0092_03945).
- D-Erythrose 4-phosphate + Glycerone phosphate <=> Sedoheptulose 1,7-bisphosphate. Sedoheptulose 1,7-bisphosphate <=> Glycerone phosphate + D-Erythrose 4-phosphate (R01829, EC 4.1.2.13). Catalysed by fructose-bisphosphate aldolase, class II: fba.
- 2,3-Dimethyl-5-phytylquinol <=> gamma-Tocopherol (R07502, EC 5.5.1.24). Catalysed by tocopherol cyclase: P0092_13525.
- 2-Methyl-6-phytylquinol <=> delta-Tocopherol (R07503, EC 5.5.1.24). Catalysed by tocopherol cyclase: P0092_13525.
- 6-Geranylgeranyl-2,3-dimethylbenzene-1,4-diol <=> gamma-Tocotrienol. gamma-Tocotrienol <=> 6-Geranylgeranyl-2,3-dimethylbenzene-1,4-diol (R10624, EC 5.5.1.24). Catalysed by tocopherol cyclase: P0092_13525.
- 6-Geranylgeranyl-2-methylbenzene-1,4-diol <=> delta-Tocotrienol. delta-Tocotrienol <=> 6-Geranylgeranyl-2-methylbenzene-1,4-diol (R10623, EC 5.5.1.24). Catalysed by tocopherol cyclase: P0092_13525.
- L-2-Aminoadipate <=> 2-Oxoadipate. L-2-Aminoadipate + 2-Oxoglutarate <=> 2-Oxoadipate + L-Glutamate (R01939, EC 2.6.1.39). Catalysed by 2-aminoadipate transaminase: P0092_12790.
- Hydroxypyruvate <=> D-Glycerate. D-Glycerate + NAD+ <=> Hydroxypyruvate + NADH + H+ (R01388, EC 1.1.1.29). Catalysed by glycerate dehydrogenase: P0092_21615.
- D-Glycerate <=> 2-Phospho-D-glycerate. D-Glycerate + ATP <=> 2-Phospho-D-glycerate + ADP (R08572, EC 2.7.1.165). Catalysed by glycerate 2-kinase: P0092_17910.
- alpha-D-Glucose 6-phosphate <=> beta-D-Glucose 6-phosphate (R02739, EC 5.3.1.9). Catalysed by glucose-6-phosphate isomerase: P0092_06865.
- 2-Phosphoglycolate <=> Glycolate. 2-Phosphoglycolate + H2O <=> Glycolate + Orthophosphate (R01334, EC 3.1.3.18). Catalysed by phosphoglycolate phosphatase: P0092_14055.
- Glyoxylate + L-Glutamate <=> 2-Oxoglutarate + Glycine. Glycine + 2-Oxoglutarate <=> Glyoxylate + L-Glutamate (R00372, EC 2.6.1.-). Catalysed by 2-aminoadipate transaminase: P0092_12790.
- Glyoxylate <=> Glycine. L-Alanine + Glyoxylate <=> Pyruvate + Glycine (R00369, EC 2.6.1.-). Catalysed by 2-aminoadipate transaminase: P0092_12790.
- alpha-D-Sedoheptulopyranose 7-phosphate <=> 2-epi-5-epi-Valiolone. alpha-D-Sedoheptulopyranose 7-phosphate <=> 2-epi-5-epi-Valiolone + Orthophosphate (R10937, EC 4.2.3.152). Catalysed by 2-epi-5-epi-valiolone synthase: P0092_07155.
- Uridine <=> alpha-D-Ribose 1-phosphate. Uridine + Orthophosphate <=> Uracil + alpha-D-Ribose 1-phosphate (R01876, EC 2.4.2.2, 2.4.2.3). Catalysed by pyrimidine-nucleoside phosphorylase: P0092_12155; uridine phosphorylase: P0092_17375.
- D-Ribulose 1-phosphate <=> Glycerone phosphate. D-Ribulose 1-phosphate <=> Glycerone phosphate + Glycolaldehyde (R12696, EC 4.1.2.17). Catalysed by L-fuculose-phosphate aldolase: P0092_03320, P0092_05560.
- 4-Hydroxybenzoate + all-trans-Polyprenyl diphosphate <=> 4-Hydroxy-3-polyprenylbenzoate. all-trans-Polyprenyl diphosphate + 4-Hydroxybenzoate <=> 4-Hydroxy-3-polyprenylbenzoate + Diphosphate (R05000, EC 2.5.1.39). Catalysed by 4-hydroxybenzoate polyprenyltransferase: ubiA (P0092_04530).
- 4-Hydroxy-3-polyprenylbenzoate <=> 2-Polyprenylphenol. 2-Polyprenylphenol + CO2 <=> 4-Hydroxy-3-polyprenylbenzoate (R04985, EC 4.1.1.98). Catalysed by 4-hydroxy-3-polyprenylbenzoate decarboxylase: P0092_04525.
- D-Glucuronate <=> L-Gulonate. L-Gulonate + NADP+ <=> D-Glucuronate + NADPH + H+ (R01481, EC 1.1.1.2). Catalysed by alcohol dehydrogenase (NADP+): P0092_06375.
- Xylitol <=> D-Xylulose. Xylitol + NAD+ <=> D-Xylulose + NADH + H+ (R01896, EC 1.1.1.14). Catalysed by L-iditol 2-dehydrogenase: P0092_06365, P0092_14610.
- D-Xylulose <=> D-Xylulose 5-phosphate. ATP + D-Xylulose <=> ADP + D-Xylulose 5-phosphate (R01639, EC 2.7.1.17). Catalysed by xylulokinase: P0092_03310, P0092_08370, xylB (P0092_21695).
- N-Succinyl-2-L-amino-6-oxoheptanedioate <=> N-Succinyl-LL-2,6-diaminoheptanedioate. N-Succinyl-LL-2,6-diaminoheptanedioate + 2-Oxoglutarate <=> N-Succinyl-2-L-amino-6-oxoheptanedioate + L-Glutamate (R04475, EC 2.6.1.17). Catalysed by acetylornithine/N-succinyldiaminopimelate aminotransferase: P0092_19785.
- Phenylacetic acid <=> Phenylacetyl-CoA. ATP + Phenylacetic acid + CoA <=> AMP + Diphosphate + Phenylacetyl-CoA (R02539, EC 6.2.1.30). Catalysed by phenylacetate-CoA ligase: P0092_06525, P0092_10110, P0092_12185, P0092_21660.
- (3S)-3-Hydroxyadipyl-CoA <=> 3-Oxoadipyl-CoA. (3S)-3-Hydroxyadipyl-CoA + NAD+ <=> 3-Oxoadipyl-CoA + NADH + H+ (R06941, EC 1.1.1.157). Catalysed by 3-hydroxybutyryl-CoA dehydrogenase: P0092_10885.
- Oxaloacetate + Propanoyl-CoA <=> 2-Methylcitrate. 2-Methylcitrate + CoA <=> Propanoyl-CoA + Oxaloacetate + H2O (R00931, EC 2.3.3.5). Catalysed by 2-methylcitrate synthase: P0092_03855.
- (Z)-But-2-ene-1,2,3-tricarboxylate <=> (2S,3R)-3-Hydroxybutane-1,2,3-tricarboxylate. (2S,3R)-3-Hydroxybutane-1,2,3-tricarboxylate <=> (Z)-But-2-ene-1,2,3-tricarboxylate + H2O (R04425, EC 4.2.1.99). Catalysed by aconitate hydratase A / 2-methylisocitrate dehydratase: P0092_14475.
- ADP <=> dADP. dADP + Thioredoxin disulfide + H2O <=> Thioredoxin + ADP (R02017, EC 1.17.4.1). Catalysed by ribonucleoside-diphosphate reductase alpha chain: P0092_04895.
- GDP <=> dGDP. dGDP + Thioredoxin disulfide + H2O <=> GDP + Thioredoxin (R02019, EC 1.17.4.1). Catalysed by ribonucleoside-diphosphate reductase alpha chain: P0092_04895.
- CDP <=> dCDP. dCDP + Thioredoxin disulfide + H2O <=> Thioredoxin + CDP (R02024, EC 1.17.4.1). Catalysed by ribonucleoside-diphosphate reductase alpha chain: P0092_04895.
- L-Leucine <=> 4-Methyl-2-oxopentanoate. L-Leucine + 2-Oxoglutarate <=> 4-Methyl-2-oxopentanoate + L-Glutamate (R01090, EC 2.6.1.42). Catalysed by branched-chain amino acid aminotransferase: P0092_12455, P0092_12805.
- D-Fructose 6-phosphate <=> D-Mannose 6-phosphate. D-Mannose 6-phosphate <=> D-Fructose 6-phosphate (R00772, EC 5.3.1.8). Catalysed by mannose-6-phosphate isomerase: P0092_16565.
- Oxaloacetate <=> L-Aspartate. L-Aspartate + 2-Oxoglutarate <=> Oxaloacetate + L-Glutamate (R00355, EC 2.6.1.1). Catalysed by aspartate aminotransferase: P0092_13325.
- CO2 <=> Formylmethanofuran. Formylmethanofuran + 2 Oxidized ferredoxin + H2O <=> Methanofuran + 2 Reduced ferredoxin + CO2 + 2 H+ (R03015, EC 1.2.7.12). Catalysed by formylmethanofuran dehydrogenase subunit E: P0092_06060.
- Anthraniloyl-CoA <=> 2-Methylquinolin-4-ol. Anthraniloyl-CoA + 2 Malonyl-CoA <=> 2-Methylquinolin-4-ol + 3 CO2 + 3 CoA (R12049, EC 2.3.1.-). Catalysed by acyl carrier protein: P0092_03265, P0092_03820, P0092_04080, P0092_05340, acpP (P0092_10190), P0092_17120, P0092_17285, P0092_17310, P0092_18445, P0092_20190.
- Indoleglycerol phosphate <=> Indole. Indoleglycerol phosphate <=> Indole + D-Glyceraldehyde 3-phosphate (R02340, EC 4.2.1.20). Catalysed by tryptophan synthase alpha chain: trpA; tryptophan synthase beta chain: trpB; tryptophan synthase beta chain: P0092_04510.
- Nitrogen <=> Ammonia. 16 ATP + Nitrogen + 8 Reduced ferredoxin + 8 H+ + 16 H2O <=> 16 Orthophosphate + 16 ADP + 8 Oxidized ferredoxin + 2 Ammonia + Hydrogen (R05185, EC 1.18.6.1). Catalysed by nitrogenase molybdenum-iron protein alpha chain: P0092_14575; nitrogenase iron protein NifH: nifH (P0092_14590); nitrogenase molybdenum-iron protein beta chain: P0092_14570.
- L-2-Amino-6-oxoheptanedioate <=> meso-2,6-Diaminoheptanedioate. meso-2,6-Diaminoheptanedioate + NADP+ + H2O <=> L-2-Amino-6-oxoheptanedioate + Ammonia + NADPH + H+ (R02755, EC 1.4.1.16). Catalysed by diaminopimelate dehydrogenase: P0092_04010.
- Acetate <=> Acetyl-CoA. ATP + Acetate + CoA <=> AMP + Diphosphate + Acetyl-CoA (R00235, EC 6.2.1.1). Catalysed by acetyl-CoA synthetase: P0092_06985, P0092_07770.
- 2-Oxo-3-hydroxy-4-phosphobutanoate <=> O-Phospho-4-hydroxy-L-threonine. O-Phospho-4-hydroxy-L-threonine + 2-Oxoglutarate <=> 2-Oxo-3-hydroxy-4-phosphobutanoate + L-Glutamate (R05085, EC 2.6.1.52). Catalysed by phosphoserine aminotransferase: serC.
- Thiamin monophosphate <=> Thiamine. Thiamin monophosphate + H2O <=> Thiamine + Orthophosphate (R02135, EC 3.1.3.1, 3.1.3.100). Catalysed by alkaline phosphatase: P0092_18015; ribosome biogenesis GTPase / thiamine phosphate phosphatase: rsgA (P0092_10360), rsgA (P0092_10705).
- Thiamine <=> Thiamin diphosphate. ATP + Thiamine <=> AMP + Thiamin diphosphate (R00619, EC 2.7.6.2). Catalysed by thiamine pyrophosphokinase: P0092_10715.
- Carbamoyl phosphate <=> N-Carbamoyl-L-aspartate. Carbamoyl phosphate + L-Aspartate <=> Orthophosphate + N-Carbamoyl-L-aspartate (R01397, EC 2.1.3.2). Catalysed by aspartate carbamoyltransferase catalytic subunit: P0092_09795.
- N-Carbamoyl-L-aspartate <=> (S)-Dihydroorotate. (S)-Dihydroorotate + H2O <=> N-Carbamoyl-L-aspartate (R01993, EC 3.5.2.3). Catalysed by dihydroorotase: P0092_09800.
- (S)-Dihydroorotate <=> Orotate. (S)-Dihydroorotate + NAD+ <=> Orotate + H+ + NADH (R01869, EC 1.3.1.14). Catalysed by dihydroorotate dehydrogenase electron transfer subunit: P0092_09820; dihydroorotate dehydrogenase (NAD+) catalytic subunit: P0092_09825.
- Orotidine 5'-phosphate <=> UMP. Orotidine 5'-phosphate <=> UMP + CO2 (R00965, EC 4.1.1.23). Catalysed by orotidine-5'-phosphate decarboxylase: pyrF (P0092_09805).
- Dethiobiotin <=> Biotin. Dethiobiotin + Sulfur donor + 2 S-Adenosyl-L-methionine + 2 e- + 2 H+ <=> Biotin + 2 L-Methionine + 2 5'-Deoxyadenosine (R01078, EC 2.8.1.6). Catalysed by biotin synthase: bioB (P0092_18865), hydE (P0092_20630).
- S-Adenosyl-L-homocysteine <=> S-Ribosyl-L-homocysteine. S-Adenosyl-L-homocysteine + H2O <=> S-Ribosyl-L-homocysteine + Adenine (R00194, EC 3.2.2.9). Catalysed by adenosylhomocysteine nucleosidase: P0092_06205.
- 7,8-Dihydroneopterin 3'-triphosphate <=> 6-Pyruvoyltetrahydropterin. 7,8-Dihydroneopterin 3'-triphosphate <=> 6-Pyruvoyltetrahydropterin + Triphosphate (R04286, EC 4.2.3.12). Catalysed by 6-pyruvoyltetrahydropterin/6-carboxytetrahydropterin synthase: P0092_08560.
- (5-Formylfuran-3-yl)methyl phosphate <=> [5-(Aminomethyl)furan-3-yl]methyl phosphate. (5-Formylfuran-3-yl)methyl phosphate + L-Alanine <=> [5-(Aminomethyl)furan-3-yl]methyl phosphate + Pyruvate (R11038, EC 2.6.1.108). Catalysed by (5-formylfuran-3-yl)methyl phosphate transaminase: P0092_17135.
- Sedoheptulose 7-phosphate <=> D-glycero-beta-D-manno-Heptose 7-phosphate (R05645, EC 5.3.1.28). Catalysed by D-sedoheptulose 7-phosphate isomerase: P0092_03710, P0092_03720.
- O-Phospho-L-homoserine <=> L-Threonine. O-Phospho-L-homoserine + H2O <=> L-Threonine + Orthophosphate (R01466, EC 4.2.3.1). Catalysed by threonine synthase: thrC (P0092_06890).
- L-Ribulose 5-phosphate <=> D-Xylulose 5-phosphate (R05850, EC 5.1.3.4). Catalysed by L-ribulose-5-phosphate 4-epimerase: araD (P0092_21890).
- D-Galacturonate <=> D-Tagaturonate (R01983, EC 5.3.1.12). Catalysed by glucuronate isomerase: uxaC.
- GTP <=> (8S)-3',8-Cyclo-7,8-dihydroguanosine 5'-triphosphate. GTP + S-Adenosyl-L-methionine + Reduced acceptor <=> (8S)-3',8-Cyclo-7,8-dihydroguanosine 5'-triphosphate + 5'-Deoxyadenosine + L-Methionine + Acceptor (R09394, EC 4.1.99.22). Catalysed by GTP 3',8-cyclase: P0092_13435.
- L-Glutamate + L-Cysteine <=> gamma-L-Glutamyl-L-cysteine. ATP + L-Glutamate + L-Cysteine <=> ADP + Orthophosphate + gamma-L-Glutamyl-L-cysteine (R00894, EC 6.3.2.2). Catalysed by glutamate---cysteine ligase: gshA (P0092_11310).
- UDP-N-acetyl-2-amino-2-deoxy-D-glucuronate <=> UDP-2-acetamido-2-deoxy-alpha-D-ribo-hex-3-uluronate. UDP-N-acetyl-2-amino-2-deoxy-D-glucuronate + NAD+ <=> UDP-2-acetamido-2-deoxy-alpha-D-ribo-hex-3-uluronate + NADH + H+ (R10140, EC 1.1.1.335). Catalysed by UDP-N-acetyl-2-amino-2-deoxyglucuronate dehydrogenase: P0092_18505.
- 1D-myo-Inositol 3-phosphate <=> myo-Inositol. 1D-myo-Inositol 3-phosphate + H2O <=> myo-Inositol + Orthophosphate (R01187, EC 3.1.3.25). Catalysed by myo-inositol-1(or 4)-monophosphatase: P0092_04360.
- N-Acetylputrescine <=> N4-Acetylaminobutanal. N-Acetylputrescine + H2O + Oxygen <=> N4-Acetylaminobutanal + Ammonia + Hydrogen peroxide (R04025, EC 1.4.3.4). Catalysed by monoamine oxidase: P0092_12315.
- 1-Acyl-sn-glycerol 3-phosphate <=> Phosphatidate. Phosphatidate + CoA <=> 1-Acyl-sn-glycerol 3-phosphate + Acyl-CoA (R02241, EC 2.3.1.51). Catalysed by 1-acyl-sn-glycerol-3-phosphate acyltransferase: P0092_05735.
- (S)-1-Pyrroline-5-carboxylate <=> L-Proline. L-Proline + NAD+ <=> (S)-1-Pyrroline-5-carboxylate + NADH + H+ (R01248, EC 1.5.1.2). Catalysed by pyrroline-5-carboxylate reductase: proC.
- alpha-D-Glucose 6-phosphate <=> D-Glucose 1-phosphate. D-Glucose 1-phosphate <=> alpha-D-Glucose 6-phosphate (R00959, EC 5.4.2.2). Catalysed by phosphoglucomutase: P0092_06665.
- Pectin <=> Pectate. Pectin + n H2O <=> n Methanol + Pectate (R02362, EC 3.1.1.11). Catalysed by pectinesterase: P0092_05225.
- L-Arogenate <=> L-Phenylalanine. L-Arogenate <=> L-Phenylalanine + H2O + CO2 (R00691, EC 4.2.1.51). Catalysed by prephenate dehydratase: pheA.
- UDP-glucuronate <=> UDP-D-xylose. UDP-glucuronate <=> UDP-D-xylose + CO2 (R01384, EC 4.1.1.35). Catalysed by UDP-glucuronate decarboxylase: P0092_21785.
- Hexadecanoic acid <=> Palmitoyl-CoA. ATP + Hexadecanoic acid + CoA <=> AMP + Palmitoyl-CoA + Diphosphate (R01280, EC 6.2.1.3). Catalysed by long-chain-fatty-acid---CoA ligase: P0092_04355, P0092_06260, P0092_17240, P0092_17965, P0092_18195, P0092_18450.
- Ubiquinone + NADH + H+ => Ubiquinol + NAD+. Ubiquinone + NADH + H+ + 4 H+ <=> Ubiquinol + NAD+ + 4 H+ (R11945, EC 7.1.1.2). Catalysed by NADH-quinone oxidoreductase subunit E: P0092_15610, P0092_20595; NADH-quinone oxidoreductase subunit F: P0092_04415, P0092_15605, P0092_20590; NADH-quinone oxidoreductase subunit G: P0092_15600, P0092_20585.
- D-Ribose 5-phosphate <=> 5-Phospho-alpha-D-ribose 1-diphosphate. ATP + D-Ribose 5-phosphate <=> AMP + 5-Phospho-alpha-D-ribose 1-diphosphate (R01049, EC 2.7.6.1). Catalysed by ribose-phosphate pyrophosphokinase: P0092_20455.
- D-Ribose 5-phosphate + D-Glyceraldehyde 3-phosphate + L-Glutamine <=> Pyridoxal phosphate. D-Ribose 5-phosphate + D-Glyceraldehyde 3-phosphate + L-Glutamine <=> Pyridoxal phosphate + L-Glutamate + 3 H2O + Orthophosphate (R10089, EC 4.3.3.6). Catalysed by pyridoxal 5'-phosphate synthase pdxS subunit: pdxS (P0092_12640); pyridoxal 5'-phosphate synthase pdxT subunit: pdxT (P0092_12645).
- Malonyl-[acyl-carrier protein] + Hexadecanoyl-[acp] <=> 3-Oxostearoyl-[acp]. Hexadecanoyl-[acp] + Malonyl-[acyl-carrier protein] <=> 3-Oxostearoyl-[acp] + Acyl-carrier protein + CO2 (R07762, EC 2.3.1.179). Catalysed by 3-oxoacyl-[acyl-carrier-protein] synthase II: P0092_01620, P0092_01625, fabF.
- 3-Oxostearoyl-[acp] <=> (3R)-3-Hydroxyoctadecanoyl-[acyl-carrier protein]. 3-Oxostearoyl-[acp] + NADPH + H+ <=> (3R)-3-Hydroxyoctadecanoyl-[acyl-carrier protein] + NADP+ (R07763, EC 1.1.1.100). Catalysed by 3-oxoacyl-[acyl-carrier protein] reductase: P0092_01615, fabG, P0092_14020.
- (3R)-3-Hydroxyoctadecanoyl-[acyl-carrier protein] <=> (2E)-Octadecenoyl-[acp]. (3R)-3-Hydroxyoctadecanoyl-[acyl-carrier protein] <=> (2E)-Octadecenoyl-[acp] + H2O (R07764, EC 2.3.1.-, 4.2.1.-). Catalysed by 3-hydroxyacyl-[acyl-carrier-protein] dehydratase: fabZ.
- CoA <=> Acyl-carrier protein. CoA + Apo-[acyl-carrier protein] <=> Adenosine 3',5'-bisphosphate + Acyl-carrier protein (R01625, EC 2.7.8.7, 2.7.8.-). Catalysed by holo-[acyl-carrier protein] synthase: acpS (P0092_00165), acpS (P0092_03250); 4'-phosphopantetheinyl transferase: P0092_10120.
- Pantetheine 4'-phosphate <=> Dephospho-CoA. Dephospho-CoA + H2O <=> Pantetheine 4'-phosphate + AMP (R03036, EC 3.6.1.9). Catalysed by nucleoside triphosphate diphosphatase: mazG (P0092_20425).
- Acetoacetyl-CoA <=> (S)-3-Hydroxybutanoyl-CoA. (S)-3-Hydroxybutanoyl-CoA + NADP+ <=> Acetoacetyl-CoA + NADPH + H+ (R01976, EC 1.1.1.157). Catalysed by 3-hydroxybutyryl-CoA dehydrogenase: P0092_10885.
- Crotonoyl-CoA <=> Butanoyl-CoA. Butanoyl-CoA + NAD+ <=> Crotonoyl-CoA + NADH + H+ (R01171, EC 1.3.1.44). Catalysed by enoyl-[acyl-carrier protein] reductase / trans-2-enoyl-CoA reductase (NAD+): P0092_15425.
- Propanoyl-CoA <=> Propanoyl phosphate. Propanoyl-CoA + Orthophosphate <=> Propanoyl phosphate + CoA (R00921, EC 2.3.1.8). Catalysed by phosphate acetyltransferase: P0092_03270, pta.
- Fumarate <=> L-Aspartate. L-Aspartate <=> Fumarate + Ammonia (R00490, EC 4.3.1.1). Catalysed by aspartate ammonia-lyase: P0092_18050.
- L-Glutamate <=> L-Glutamine. L-Glutamine + H2O <=> L-Glutamate + Ammonia (R00256, EC 6.3.5.5). Catalysed by carbamoyl-phosphate synthase large subunit: carB; carbamoyl-phosphate synthase small subunit: P0092_09810, carA.
- 2-Oxoglutaramate <=> 2-Oxoglutarate. 2-Oxoglutaramate + H2O <=> 2-Oxoglutarate + Ammonia (R00269, EC 3.5.1.3). Catalysed by omega-amidase: P0092_12005.
- L-Glutamate <=> D-Glutamate (R00260, EC 5.1.1.3). Catalysed by glutamate racemase: murI (P0092_21450).
- 2-Oxoglutarate <=> L-Glutamate. 2 L-Glutamate + NADP+ <=> L-Glutamine + 2-Oxoglutarate + NADPH + H+ (R00114, EC 1.4.1.13). Catalysed by glutamate synthase (NADPH) small chain: gltA.
- (4R)-4-Hydroxy-2-oxoglutarate <=> L-erythro-4-Hydroxyglutamate. L-erythro-4-Hydroxyglutamate + 2-Oxoglutarate <=> (4R)-4-Hydroxy-2-oxoglutarate + L-Glutamate (R05052, EC 2.6.1.1). Catalysed by aspartate aminotransferase: P0092_13325.
- Glycine <=> L-Threonine. L-Threonine <=> Glycine + Acetaldehyde (R00751, EC 4.1.2.48). Catalysed by threonine aldolase: P0092_09955.
- Ammonia <=> Hydroxylamine. Ammonia + NAD+ + H2O <=> Hydroxylamine + NADH + H+ (R00143, EC 1.7.99.1). Catalysed by hydroxylamine reductase: hcp (P0092_06740), hcp (P0092_19670).
- Acetate <=> Acetyl adenylate. ATP + Acetate <=> Diphosphate + Acetyl adenylate (R00316, EC 6.2.1.1). Catalysed by acetyl-CoA synthetase: P0092_06985, P0092_07770.
- Acetyl adenylate <=> Acetyl-CoA. Acetyl adenylate + CoA <=> AMP + Acetyl-CoA (R00236, EC 6.2.1.1). Catalysed by acetyl-CoA synthetase: P0092_06985, P0092_07770.
- Pyruvate <=> Acetyl-CoA. Acetyl-CoA + Formate <=> CoA + Pyruvate (R00212, EC 2.3.1.54). Catalysed by formate C-acetyltransferase: pflB (P0092_03670), pflB (P0092_15070).
- Pyruvate <=> (S)-Lactate. (S)-Lactate + NAD+ <=> Pyruvate + NADH + H+ (R00703, EC 1.1.1.27). Catalysed by L-lactate dehydrogenase: P0092_00695, P0092_04280.
- Pyruvate <=> L-Cysteine. L-Cysteine + H2O <=> Hydrogen sulfide + Pyruvate + Ammonia (R00782, EC 4.4.1.13). Catalysed by cysteine-S-conjugate beta-lyase: P0092_10345; cysteine-S-conjugate beta-lyase: P0092_20610.
- L-Cystine <=> Thiocysteine. L-Cystine + H2O <=> Pyruvate + Ammonia + Thiocysteine (R02408, EC 4.4.1.13). Catalysed by cysteine-S-conjugate beta-lyase: P0092_10345; cysteine-S-conjugate beta-lyase: P0092_20610.
- L-Cysteate <=> 3-Sulfopyruvate. L-Cysteate + 2-Oxoglutarate <=> 3-Sulfopyruvate + L-Glutamate (R02433, EC 2.6.1.1). Catalysed by aspartate aminotransferase: P0092_13325.
- D-Alanine <=> D-Alanyl-D-alanine. ATP + 2 D-Alanine <=> ADP + Orthophosphate + D-Alanyl-D-alanine (R01150, EC 6.3.2.4). Catalysed by D-alanine-D-alanine ligase: P0092_01690.
- 3-Sulfinylpyruvate <=> 3-Sulfino-L-alanine. 3-Sulfino-L-alanine + 2-Oxoglutarate <=> 3-Sulfinylpyruvate + L-Glutamate (R02619, EC 2.6.1.1). Catalysed by aspartate aminotransferase: P0092_13325.
- L-Cysteine + [Enzyme]-cysteine <=> [Enzyme]-S-sulfanylcysteine. [Enzyme]-cysteine + L-Cysteine <=> [Enzyme]-S-sulfanylcysteine + L-Alanine (R07460, EC 2.8.1.7). Catalysed by cysteine desulfurase: P0092_11790, nifS (P0092_13110), P0092_19140.
- Mercaptopyruvate <=> L-Cysteine. L-Cysteine + 2-Oxoglutarate <=> Mercaptopyruvate + Glutamate (R00896, EC 2.6.1.1). Catalysed by aspartate aminotransferase: P0092_13325.
- Phosphoenolpyruvate <=> Pyruvate. Nucleoside triphosphate + Pyruvate <=> NDP + Phosphoenolpyruvate (R02320, EC 2.7.1.40). Catalysed by pyruvate kinase: pyk.
- Oxaloacetate <=> L-Aspartate. L-Aspartate + H2O + Oxygen <=> Oxaloacetate + Ammonia + Hydrogen peroxide (R00357, EC 1.4.3.16). Catalysed by L-aspartate oxidase: nadB.
- Oxaloacetate <=> Pyruvate. Oxaloacetate + 2 Sodium cation <=> Pyruvate + CO2 + 2 Sodium cation (R12212, EC 7.2.4.2). Catalysed by oxaloacetate decarboxylase (Na+ extruding) subunit alpha: P0092_12085.
- L-Threonine O-3-phosphate <=> D-1-Aminopropan-2-ol O-phosphate. L-Threonine O-3-phosphate <=> D-1-Aminopropan-2-ol O-phosphate + CO2 (R06530, EC 4.1.1.81). Catalysed by threonine-phosphate decarboxylase: P0092_05545.
